Exchange and demand reactions in an organism or community that the file does not name
Subsystem of gapfilled_cpd15352_c0 (C-CoMP-STC/GEM-mit1002), a genome-scale metabolic model of an organism or community that the file does not name. It holds 1299 reactions.

Boundary reactions, extracellular, both ways: H+; Fumarate; Succinate; Pb; PPi; L-Proline; Na+; Cd2+; Cbl; Inosine; L-Glutamate; Cytidine; Ca2+; Cu2+; Thymidine; (R)-3-Hydroxybutanoate; NH3; Ni2+; K+; Glycerol; Phosphate; Deoxyadenosine; Uridine; Palmitate; D-Glucose; Deoxycytidine; Carnitine; Xylose; L-Aspartate; L-Alanine; XAN; Allantoin; Heme; D-Alanine; Galactose; Cytosine; Glycine; Thiamin; Acetoacetate; Butyrate; L-Lactate; Zn2+; Sulfate; BET; Myristic acid; Mn2+; Guanosine; Hg2+; Vitamin B12; Choline; Uracil; ocdca; Adenine; Calomide; H2O; Mg; fe3; O2; Methanol; CO2; Enterobactin; Fe-enterochlin.
Boundary reactions, cytosol, leaves the system: S-Adenosyl-4-methylthio-2-oxobutanoate; Biomass; glycogen(n-1); 5'-Deoxyadenosine; p-Cresol; ABEE; 2-Amino-4-hydroxy-6-hydroxymethyl-7-8-dihydropteridinediphosphate; PPi; H+; Dihydropteroate; ATP; Glycine; gamma-Glutamylcysteine; ADP; Phosphate; GSH; Lipoamide; 2-Methyl-1-hydroxypropyl-TPP; TPP; S-(2-Methylpropionyl)-dihydrolipoamide; IMP; PRPP; HYXN; Acetyl-CoA; L-Serine; CoA; O-Acetyl-L-serine; CMP; CDP; Fumarate; UDP-N-acetylglucosamine; Undecaprenyl-diphospho-N-acetylmuramoyl-L-alanyl-D-glutamyl-meso-2-6-diaminopimeloyl-D-alanyl-D-alanine; UDP; Undecaprenyl-diphospho-N-acetylmuramoyl--N-acetylglucosamine-L-ala-D-glu-meso-2-6-diaminopimeloyl-D-ala-D-ala; H2O; Isochorismate; Pyruvate; 2,3-Dihydroxy-2,3-dihydrobenzoate; fa6; AMP; fa6coa; L-Glutamate; L-Cysteine; dCDP; dCTP; Oxaloacetate; CO2; Phosphoenolpyruvate; 2-Hydroxyethyl-ThPP; S-Acetyldihydrolipoamide; Maltose; D-Glucose; dTDP-4-oxo-6-deoxy-D-glucose; dTDP-4-oxo-L-rhamnose; Myristoyl-ACP; Myristoyl-CoA; ACP; 2'-Deoxy-5-hydroxymethylcytidine-5'-diphosphate; 2'-Deoxy-5-hydroxymethylcytidine-5'-triphosphate; DNA replication; H2; Ubiquinone-8; Ubiquinol-8; 1-deoxy-D-xylulose5-phosphate; 3-Amino-2-oxopropyl phosphate; Pyridoxine phosphate; Oxalosuccinate; 2-Oxoglutarate; (S)-3-Hydroxyisobutyryl-CoA; 3-Hydroxyisobutyrate; CDP-1,2-diisohexadecanoylglycerol; Diisohexadecanoylphosphatidylserine; N2-Succinyl-L-ornithine; N-Succinyl-L-glutamate 5-semialdehyde; NAD; Betaine aldehyde; NADH; BET; Diisohexadecanoylphosphatidylglycerophosphate; Diisohexadecanoylphosphatidylglycerol; gly-asp-L; L-Aspartate; GTP; Sulfate; GDP; APS; dCMP; Adenylosuccinate; Cytidine; CTP; 4-phosphopantothenate; (R)-4'-Phosphopantothenoyl-L-cysteine; UDP-glucose; UDPglucuronate; L-Glutamyl 5-phosphate; O2; Catechol; 2-Hydroxymuconic semialdehyde; 10-Formyltetrahydrofolate; 10-Formyl-THF-L-glutamate; N-Acetyl-L-glutamate; Deoxycytidine; Succinate; D-fructose-6-phosphate; D-fructose-1,6-bisphosphate; 1-Acyl-sn-glycero-3-phosphoethanolamine hexadec-9-enoyl; Glycerophosphoethanolamine; hexadecenoate; 3-Oxopropanoate; Pb; L-histidinol-phosphate; imidazole acetol-phosphate; UroporphyrinogenI; CoproporphyrinogenI; Dihydroneopterin; Glycolaldehyde; 6-hydroxymethyl dihydropterin; NH3; H2O2; 7,8-Dihydroneopterin 3'-triphosphate; Dihydroneopterin phosphate; AICAR; 5-Amino-4-imidazolecarboxyamide; Glycerol-3-phosphate; CDP-1,2-diisopentadecanoylglycerol; Diisopentadecanoylphosphatidylglycerophosphate; FADH2; FAD; fa4coa; 1-anteisopentadecanoyl-sn-glycerol 3-phosphate; 1-tetradecanoyl-sn-glycerol 3-phosphate; 1,2-ditetradecanoyl-sn-glycerol 3-phosphate; 1,2-diisohexadecanoyl-sn-glycerol 3-phosphate; 2,3-Dihydroxy-isovalerate; 3-Methyl-2-oxobutanoate; (R)-3-Hydroxyoctanoyl-[acyl-carrier protein]; (2E)-Octenoyl-[acp]; fa11coa; 1-isoheptadecanoyl-sn-glycerol 3-phosphate; D-Ribulose5-phosphate; Formate; 3-4-dihydroxy-2-butanone4-phosphate; 12-methyl-3-hydroxy-tetra-decanoyl-ACP; 12-methyl-trans-tetra-dec-2-enoyl-ACP; Glycerone-phosphate; 2-Phenylacetamide; PACT; LACT; Galactose; Quinolinate.
Boundary reactions, cytosol, leaves the system: Iminoaspartate; S-(Hydroxymethyl)glutathione; S-Formylglutathione; 5-Methylthioadenosine; Adenine; 5-Methylthio-D-ribose; CDP-1,2-diisotetradecanoylglycerol; Diisotetradecanoylphosphatidylserine; D-Arabinose5-phosphate; Bis(5'-adenosyl) pentaphosphate; 8-methyl-3-hydroxy-decanoyl-ACP; 8-methyl-trans-dec-2-enoyl-ACP; D-Erythrose4-phosphate; 4-Phosphoerythronate; two disacharide linked murein units, tetrapeptide corsslinked tetrapeptide (A2pm->D-ala) (middle of chain); two linked disacharide tetrapeptide murein units (uncrosslinked, middle of chain); 3-Oxo-2-methylpropanoate; Propionyl-CoA; Orotidylic acid; UMP; 4-Methyl-5--2-phosphoethyl-thiazole; 4-Amino-2-methyl-5-diphosphomethylpyrimidine; Thiamine phosphate; 2-dodecanoyl-sn-glycerol 3-phosphate; ddca; NADP; 5-Methyltetrahydrofolate; NADPH; 5-10-Methylenetetrahydrofolate; S-Adenosyl-homocysteine; 5-Methyltetrahydropteroyltri-L-glutamate; S-Adenosyl-L-methionine; Tetrahydropteroyltri-L-glutamate; dATP; Uridine; dADP; 1,2-Diacyl-sn-glycerol ditetradec-7-enoyl; 1,2-ditetradec-7-enoyl-sn-glycerol 3-phosphate; XAN; XTP; XMP; 1,2-Dianteisoheptadecanoyl-sn-glycerol; 1,2-dianteisoheptadecanoyl-sn-glycerol 3-phosphate; Octodecanoyl-ACP; strcoa; Indoleglycerol phosphate; Glyceraldehyde3-phosphate; indol; 1-dodecanoyl-sn-glycerol 3-phosphate; Maltopentaose; Glucose-1-phosphate; Maltotetraose; Lipid A disaccharide; Lipid IV(A); UDP-MurNAc; L-alanine-D-glutamate-meso-2,6-diaminoheptanedioate-D-alanine; UDP-N-acetylmuramoyl-L-alanyl-D-gamma-glutamyl-meso-2,6-diaminopimelate-D-alanine; 3-Deoxy-D-manno-octulosonate8-phosphate; Gly-Phe; L-Phenylalanine; 4-Phospho-L-aspartate; L-Proline; Na+; CDP-1,2-ditetradec-7-enoylglycerol; 3-Hydroxy-L-kynurenine; L-Alanine; 3-Hydroxyanthranilate; Pyridoxamine phosphate; Pyridoxal phosphate; 2-octadec-11-enoyl-sn-glycerol 3-phosphate; octadecenoate; cAMP; Butyryl-ACP; Malonyl-acyl-carrierprotein-; 3-Oxohexanoyl-[acp]; L-Histidine; Urocanate; Hexanoyl-CoA; 3-Oxooctanoyl-CoA; 5-methyl-3-hydroxy-hexanoyl-ACP; 5-methyl-trans-hex-2-enoyl-ACP; Cd2+; H2S2O3; trdrd; Acetate; Sulfite; trdox; L-Glutamine; L-Asparagine; 2-Methylbutyryl-CoA; Tiglyl-CoA; CDP-1,2-ditetradecanoylglycerol; phosphatidylserine ditetradecanoyl; 3-Carboxy-1-hydroxypropyl-ThPP; S-Succinyldihydrolipoamide; Hexadecenoyl-ACP; Cbl; CDP-1,2-dihexadec-9-enoylglycerol; phosphatidylserine dihexadec-9-enoyl; Glycerophosphoglycerol; Glycerol; 2-Isopropylmalate; H2CO3; Holo-[carboxylase]; Carboxybiotin-carboxyl-carrier protein; H2S; Shikimate; 3-phosphoshikimate; Nicotinate ribonucleotide; Nicotinate D-ribonucleoside; Prephenate; p-hydroxyphenylpyruvate; D-Mannose1-phosphate; GDP-mannose; 3-phosphoadenylylsulfate; Octanoyl-CoA; (2E)-Octenoyl-CoA; 3MOP; 2-Methyl-1-hydroxybutyl-TPP; LL-2,6-Diaminopimelate; meso-2,6-Diaminopimelate; Guanosine 3',5'-bis(diphosphate); L-alanylglycine; Nitrite; Menaquinone 8; Menaquinol 8; Inosine; Porphobilinogen; Hydroxymethylbilane; Acetylphosphate; Hexanoyl-ACP; 3-oxooctanoyl-acp; phosphatidylethanolamine ditetradecanoyl; 2-Acyl-sn-glycero-3-phosphoethanolamine dodecanoyl; Dephospho-CoA; 2-Deoxy-D-gluconate; 3-Dehydro-2-deoxy-D-gluconate; ITP; Phosphoribosyl-ATP; 7-methyl-3-hydroxy-octanoyl-ACP; 7-methyl-trans-oct-2-enoyl-ACP; 2-Demethylmenaquinone 8; 2-Demethylmenaquinol 8; 1,3-Bisphospho-D-glycerate; Inositol 1-phosphate; L-Inositol; S-Dihydroorotate; Orotate; 5-Dehydro-4-deoxy-D-glucuronate; 2,5-Diketo-3-deoxy-D-gluconate.
Boundary reactions, cytosol, leaves the system: UroporphyrinogenIII; phosphatidylserine dioctadecanoyl; phosphatidylethanolamine dioctadecanoyl; (S)-3-Hydroxybutyryl-CoA; Acetoacetyl-CoA; Undecaprenylphosphate; UDPMurAc(oyl-L-Ala-D-gamma-Glu-L-Lys-D-Ala-D-Ala); MurAc(oyl-L-Ala-D-gamma-Glu-L-Lys-D-Ala-D-Ala)-diphospho- undecaprenol; Ca2+; DAHP; 5-Dehydroquinate; ADPglucose; Dodecanoyl-ACP; (2E)-Dodecenoyl-[acp]; Cu2+; Cob(I)yrinate diamide; Triphosphate; Adenosyl cobyrinate diamide; Tetrahydrofolate; L-Argininosuccinate; L-Arginine; Lauroyl-CoA; L-Histidinol; 1-octadec-11-enoyl-sn-glycerol 3-phosphate; Homogentisate; 4-Maleylacetoacetate; CDP-1,2-dianteisopentadecanoylglycerol; Dianteisopentadecanoylphosphatidylserine; (2E)-Dodecenoyl-CoA; GMP; Guanosine; dTDPglucose; Riboflavin; Reduced riboflavin; L-2-Lysophosphatidylethanolamine; UTP; Acetaldehyde; 2-C-methyl-D-erythritol4-phosphate; N-Acetyl-L-aspartate; Selenomethionine; Se-Adenosylselenomethionine; (R)-3-Hydroxybutanoyl-[acyl-carrier protein]; But-2-enoyl-[acyl-carrier protein]; 2,5-Diamino-6-(5'-triphosphoryl-3',4'-trihydroxy-2'-oxopentyl)- amino-4-oxopyrimidine; 4-(Phosphonooxy)-threonine; 2-Amino-3-oxo-4-phosphonooxybutyrate; Thymidine; TTP; dTDP; 2-methyl-3-hydroxy-butyryl-CoA; 2-Methylacetoacetyl-CoA; Chorismate; Anthranilate; Palmitoyllipoteichoic acid (n=24), linked, unsubstituted; Palmitoyllipoteichoic acid (n=24), linked, N-acetyl-D-glucosamine; gly-pro-L; dGTP; dGDP; Phosphatidylglycerophosphate dihexadec-9-enoyl; Phosphatidylglycerol dihexadec-9-enoyl; dGMP; Deoxyguanosine; fa4; Acetoacetyl-ACP; 2-Acyl-sn-glycero-3-phosphoethanolamine (n-C16:0); Palmitate; 3-Oxooctodecanoyl-ACP; 3-Hydroxyoctodecanoyl-ACP; (R)-3-Hydroxybutanoate; L-Histidinal; D-Ribulose 1,5-bisphosphate; 1,2-diisotetradecanoyl-sn-glycerol 3-phosphate; Dianteisopentadecanoylphosphatidylglycerophosphate; L-3-Cyanoalanine; gamma-Glutamyl-beta-cyanoalanine; 1-Acyl-sn-glycero-3-phosphoglycerol hexadec-9-enoyl; N-Acetyl-D-glucosamine(anhydrous)N-Acetylmuramyl-tetrapeptide; N-Acetyl-D-glucosamine; 1,6-anhydrous-N-Acetylmuramyl-tetrapeptide; 2-Acyl-sn-glycero-3-phosphoglycerol dodecanoyl; (R)-3-Hydroxyacyl-[acyl-carrier protein]; 2,5-Diamino-6-(5'-phosphoribosylamino)-4-pyrimidineone; Dihydrolipoamide; Isobutyryl-CoA; beta-D-Glucose 6-phosphate; L-Lactate; Phenylpyruvate; 2-Hydroxyphenylacetate; Ni2+; 1-hexadecanoyl-sn-glycerol 3-phosphate; O-Succinyl-L-homoserine; Homocysteine; HMA; (2E)-Tetradecenoyl-[acp]; Formamidopyrimidine nucleoside triphosphate; 2,5-Diaminopyrimidine nucleoside triphosphate; Octadecanoyl-ACP; 1-octadecanoyl-sn-glycerol 3-phosphate; 1,2-Diisopentadecanoyl-sn-glycerol; 1,2-diisopentadecanoyl-sn-glycerol 3-phosphate; 2-Methylcitrate; Glycerophosphocholine; Choline; Glyoxalate; Anteisopentadecanoyllipoteichoic acid (n=24), linked, unsubstituted; Anteisopentadecanoyllipoteichoic acid (n=24), linked, N-acetyl-D-glucosamine; CDP-1,2-dihexadecanoylglycerol; Phosphatidylglycerophosphate dihexadecanoyl; O-Acetyl-L-homoserine; K+; Decanoyl-ACP; 3-oxododecanoyl-acp; (S)-Hydroxydecanoyl-CoA; (2E)-Decenoyl-CoA; 2-Octaprenyl-3-methyl-5-hydroxy-6-methoxy-1,4-benzoquinone; HMG-CoA; 3-Methylglutaconyl-CoA; 5-10-Methenyltetrahydrofolate; hexadecanoyl-acp; Palmitoyl-CoA; 1,2-Diacyl-sn-glycerol dioctadec-11-enoyl; 1,2-dioctadec-11-enoyl-sn-glycerol 3-phosphate; KDO; L-Aspartate4-semialdehyde; Dihydrodipicolinate; 1,2-Diacyl-sn-glycerol dihexadecanoyl; 1,2-dihexadecanoyl-sn-glycerol 3-phosphate; (S)-3-Hydroxydodecanoyl-CoA; Glycerate; Tartronate semialdehyde; Gly-Tyr; L-Tyrosine; CDP-1,2-dioctadec-11-enoylglycerol; Phosphatidylglycerophosphate dioctadec-11-enoyl; 1-Pyrroline-5-carboxylate; 2-octadecanoyl-sn-glycerol 3-phosphate; ocdca; fa3coa; 1-isopentadecanoyl-sn-glycerol 3-phosphate; 3-oxotetradecanoyl-acp; Urate; Isocitrate; Isopentenyldiphosphate; all-trans-Hexaprenyl diphosphate; all-trans-Heptaprenyl diphosphate; N-Carbamoyl-L-aspartate; L-Methionine; Aminoacetone; 2-Oxopropanal; Succinyl-CoA.
Boundary reactions, cytosol, leaves the system: L-Homoserine; Guanosine 5'-triphosphate,3'-diphosphate; L-Malate; 2-Acyl-sn-glycero-3-phosphoethanolamine octadec-11-enoyl; IDP; tRNA-Glu; L-Glutamyl-tRNA-Glu; Heme; Farnesyldiphosphate; hemeO; Methylisocitrate; 3-Methyl-1-hydroxybutyl-TPP; S-(3-Methylbutanoyl)-dihydrolipoamide-E; FMN; Sedoheptulose 1,7-bisphosphate; Undecaprenyl-diphospho-N-acetylmuramoyl-(N-acetylglucosamine)-L-alanyl-D-glutamyl-L-lysyl-D-alanyl-D-alanine; Undecaprenyl-diphospho-N-acetylmuramoyl-(N-acetylglucosamine)-L-alanyl-D-glutaminyl-L-lysyl-D-alanyl-D-alanine; 5-Aminolevulinate; Malonyl-CoA; 1,2-dioctadecanoyl-sn-glycerol 3-phosphate; Gly-Gln; Benzamide; Benzoate; Phosphopantetheine; Deoxyadenosine; 1,6-anhydrous-N-Acetylmuramate; MurNAc 6-phosphate; Phosphoribosyl-AMP; phosphoribosylformiminoaicar-phosphate; 2-Keto-3-deoxy-6-phosphogluconate; Precorrin 2; Sirohydrochlorin; 2-Acyl-sn-glycero-3-phosphoethanolamine tetradecanoyl; Myristic acid; L-Isoleucine; 11-methyl-3-hydroxy-dodecanoyl-ACP; 11-methyl-trans-dodec-2-enoyl-ACP; Tetrahydrobiopterin; Dihydrobiopterin; (S)-3-Hydroxyhexadecanoyl-CoA; (2E)-Hexadecenoyl-CoA; Mevalonic acid; D-Glucosamine phosphate; 2,3-Dihydroxy-3-methylvalerate; (R)-3-Hydroxy-3-methyl-2-oxopentanoate; 4--1-D-Ribitylamino-5-aminouracil; 6-7-Dimethyl-8--1-D-ribityllumazine; Diisohexadecanoylphosphatidylethanolamine; S-Ribosylhomocysteine; ala-L-Thr-L; L-Threonine; 6-methyl-3-hydroxy-octanoyl-ACP; 6-methyl-trans-oct-2-enoyl-ACP; D-Alanine; D-Glutamate; 2-Oxobutyrate; 2-Acyl-sn-glycero-3-phosphoethanolamine (n-C18:0); L-Glutamate1-semialdehyde; ribose-5-phosphate; RNA transcription; 3-Dehydroshikimate; (2E)-Decenoyl-[acp]; Acrylyl-CoA; 2-Octaprenyl-3-methyl-5-hydroxy-6-methoxy-1,4-benzoquinol; D-Tagatose 6-phosphate; D-Tagatose 1,6-biphosphate; 4-Guanidinobutanamide; 4-Guanidinobutanoate; Xanthosine; D-Ribose; 5-Phosphoribosylamine; 2-phospho-4--cytidine5-diphospho-2-C-methyl-D-erythritol; 2-C-methyl-D-erythritol2-4-cyclodiphosphate; (R)-3-hydroxy-cis-dodec-5-enoyl-[acyl-carrier protein]; trans-3-cis-5-dodecenoyl-[acyl-carrier protein]; Hydroxypyruvate; CDP-1,2-dioctadecanoylglycerol; phosphoribulosylformimino-AICAR-phosphate; CDP-1,2-dianteisoheptadecanoylglycerol; Dianteisoheptadecanoylphosphatidylserine; R-3-hydroxypalmitoyl-acyl-carrierprotein-; 3-oxohexadecanoyl-acp; N-Acetyl-D-glucosamine 6-phosphate; apo-ACP; 2-keto-3-deoxygluconate; HCN; Thiocyanate; 4-Imidazolone-5-propanoate; N-Formimino-L-glutamate; Adenosine; L-Valine; D-Lactate; two linked disacharide pentapeptide and tetrapeptide murein units (uncrosslinked, middle of chain); Biotinyl-5-AMP; Apo-[carboxylase]; Glycogen; 1-Acyl-sn-glycero-3-phosphoglycerol octadecanoyl; Deoxyuridine; dUMP; (R)-3-hydroxy-cis-vacc-11-enoyl-[acyl-carrier protein]; trans-3-cis-11-vacceoyl-[acyl-carrier protein]; Gly-Cys; 1-tetradec-7-enoyl-sn-glycerol 3-phosphate; tetradecenoate; Cytochrome c2+; Cytochrome c3+; 4-Hydroxybenzoate; Solanesyl diphosphate; Nonaprenyl-4-hydroxybenzoate; applipoprotein; phosphatidylethanolamine dihexadecanoyl; Lipoprotein; 1,2-didodecanoyl-sn-glycerol 3-phosphate; CDP-1,2-didodecanoylglycerol; 2-hexadec-9-enoyl-sn-glycerol 3-phosphate; O2-; 14-methyl-3-hydroxy-hexa-decanoyl-ACP; 14-methyl-trans-hexa-dec-2-enoyl-ACP; D-3-Hydroxydodecanoyl-[acp]; 3-Oxoadipate; 3-Oxoadipyl-CoA; Agmatine; CoproporphyrinogenIII; ProtoporphyrinogenIX; beta-D-Glucose 1-phosphate; Aminoacetaldehyde; Carnitine; Toxopyrimidine; 4-Amino-5-phosphomethyl-2-methylpyrimidine; Xylose; Acetyl-maltose; Ala-Gln; UDP-2,3-bis(3-hydroxytetradecanoyl)glucosamine; Lipid X; Mercaptopyruvate; Phosphatidylglycerol dihexadecanoyl; 2-Acyl-sn-glycero-3-phosphoglycerol hexadecanoyl; Maltohexaose; Nicotinamide ribonucleotide; N-Ribosylnicotinamide; Ala-Leu; L-Leucine; dUTP; dUDP; O-Phospho-L-homoserine; N2-Succinyl-L-arginine; L-Lysine; L-beta-Lysine; 4--cytidine5-diphospho-2-C-methyl-D-erythritol; phosphatidylserine didodecanoyl.
Boundary reactions, cytosol, leaves the system: phosphatidylethanolamine didodecanoyl; 3-Phosphoglycerate; gly-glu-L; Inositol 3-phosphate; D-Galacturonate; D-Tagaturonate; 5-O--1-Carboxyvinyl-3-phosphoshikimate; 15-methyl-3-hydroxy-hexa-decanoyl-ACP; 15-methyl-trans-hexa-dec-2-enoyl-ACP; Geranoyl-CoA; Isohexenyl-glutaconyl-CoA; fa12; fa12coa; UDP-galactose; AppppA; BIOT; tRNA(Pro); L-Prolyl-tRNA(Pro); 1-Acyl-sn-glycero-3-phosphoethanolamine tetradecanoyl; Neu5Ac; N-Acetyl-D-mannosamine; Protein biosynthesis; Tetradecenoyl-CoA; n-acetylglutamyl-phosphate; Dianteisopentadecanoylphosphatidylethanolamine; Decanoyl-CoA; UDP-N-acetylmuramoyl-L-alanyl-D-glutamate; UDP-N-acetylmuramoyl-L-alanyl-D-gamma-glutamyl-meso-2-6-diaminopimelate; dTMP; (R)-3-hydroxy-cis-palm-9-eoyl-[acyl-carrier protein]; trans-3-cis-9-palmitoleoyl-[acyl-carrier protein]; GDP-L-rhamnose; GDP-4-oxo-L-rhamnose; phosphatidylethanolamine dihexadec-9enoyl; 4-Oxobutanoate; Oxopent-4-enoate; 1-Hydroxy-2-methyl-2-butenyl 4-diphosphate; DMAPP; Phosphatidylglycerophosphate dioctadecanoyl; Phosphatidylglycerol dioctadecanoyl; L-Kynurenine; 2-Acyl-sn-glycero-3-phosphoglycerol octadecanoyl; Oxalate; Phosphatidylglycerophosphate ditetradec-7-enoyl; Phosphatidylglycerol ditetradec-7-enoyl; 1-Acyl-sn-glycero-3-phosphoglycerol tetradec-7-enoyl; Allantoin; (R)-3-Hydroxydecanoyl-[acyl-carrier protein]; 3-oxodecanoyl-acp; D-erythro-imidazol-glycerol-phosphate; Diisoheptadecanoylphosphatidylglycerophosphate; Diisoheptadecanoylphosphatidylglycerol; 1,2-dihexadec-9-enoyl-sn-glycerol 3-phosphate; Guanine; Imidazole acetaldehyde; 4-Imidazoleacetate; 1,2-dianteisopentadecanoyl-sn-glycerol 3-phosphate; D-3-Hydroxyhexanoyl-[acp]; 6-Phospho-D-gluconate; 5-Formyltetrahydrofolate; L-Tryptophan; 5'-Phosphoribosyl-4-carboxy-5-aminoimidazole; SAICAR; N-Acetyl-D-glucosamine(anhydrous)N-Acetylmuramyl-tripeptide; L-alanine-D-glutamate-meso-2,6-diaminoheptanedioate; N-Acetyl-D-glucosamine(anhydrous)N-Acetylmuramic acid; trans,trans,cis-Geranylgeranyl diphosphate; Glutaryl-CoA; Crotonyl-CoA; D-Xylulose5-phosphate; 3-Isopropylmalate; 2-Isopropylmaleate; 2-isopropyl-3-oxosuccinate; 1,2-Diisohexadecanoyl-sn-glycerol; 2-Acyl-sn-glycero-3-phosphoglycerol tetradec-7-enoyl; Butyryl-CoA; Propionyl phosphate; Uracil; 1,2-Diacyl-sn-glycerol dioctadecanoyl; Gly-Leu; 2-hexadecanoyl-sn-glycerol 3-phosphate; Acetyl-ACP; L-Methionine S-oxide; Amylotriose; Undecaprenyl-diphospho-N-acetylmuramoyl-(N-acetylglucosamine)-L-alanyl-gamma-D-glutamyl-L-lysyl-D-alanyl-D-alanine; Undecaprenyl-diphospho-N-acetylmuramoyl-(N-acetylglucosamine)-L-alanyl-D-isoglutaminyl-L-lysyl-D-alanyl-D-alanine; Carbamoylphosphate; Adenosine 3-5-bisphosphate; Glycerone; S-(2-Methylbutanoyl)-dihydrolipoamide-E; UDP-N-acetylmuramoyl-L-alanine; FAICAR; 2-Phospho-D-glycerate; ala-L-glu-L; Protocatechuate; Hexadecenoyl-CoA; Cytosine; 5-phosphoribosyl-5-carboxyaminoimidazole; Cys-Gly; 2-Acyl-sn-glycero-3-phosphoglycerol tetradecanoyl; N-Formyl-GAR; GAR; Diisopentadecanoylphosphatidylserine; Diisopentadecanoylphosphatidylethanolamine; ala-L-asp-L; Inositol 4-phosphate; 2-Octaprenyl-3-methyl-6-methoxy-1,4-benzoquinone; Formamide; UDP-3-O-(beta-hydroxymyristoyl)-D-glucosamine; Methacrylyl-CoA; D-erythro-3-Methylmalate; ADPribose; 3-Oxodecanoyl-CoA; 4MOP; D-Fructose; (3S)-3-Hydroxyadipyl-CoA; Octanoyl-ACP; 1-Acyl-sn-glycero-3-phosphoethanolamine dodecanoyl; L-Lactaldehyde; 3-Hydroxy-3-(4-methylpent-3-en-1-yl)glutaryl-CoA; 7-Methyl-3-oxo-6-octenoyl-CoA; 8-Amino-7-oxononanoate; 7-8-Diaminononanoate; N-Succinyl-L-glutamate; Octadecenoyl-ACP; Dianteisopentadecanoylphosphatidylglycerol; N-5-phosphoribosyl-anthranilate; 1-(2-carboxyphenylamino)-1-deoxyribulose 5-phosphate; Ethanol; 13-methyl-3-hydroxy-tetra-decanoyl-ACP; 13-methyl-trans-tetra-dec-2-enoyl-ACP; phosphoserine; Thiamin; 1,2-Diisoheptadecanoyl-sn-glycerol; 1,2-diisoheptadecanoyl-sn-glycerol 3-phosphate; fa1coa; 1-isotetradecanoyl-sn-glycerol 3-phosphate; gamma-Glutamyl-3-aminopropiononitrile; R-3-Hydroxyoctadecanoyl-acyl-carrierprotein-; trans-octadec-2-enoyl-[acyl-carrier protein]; Acetoacetate; Fumarylacetoacetate; Dianteisoheptadecanoylphosphatidylglycerophosphate; Dianteisoheptadecanoylphosphatidylglycerol; 3-Oxopalmitoyl-CoA; Precorrin 1; 2-Oxo-3-hydroxy-4-phosphobutanoate; N-Carbamoylputrescine; Putrescine; phosphatidylserine dihexadecanoyl.
Boundary reactions, cytosol, leaves the system: 10-methyl-3-hydroxy-dodecanoyl-ACP; 10-methyl-trans-dodec-2-enoyl-ACP; 2-Acyl-sn-glycero-3-phosphoglycerol octadec-11-enoyl; (2E)-Hexenoyl-[acp]; Deamido-NAD; Isovaleryl-CoA; Dimethylacryloyl-CoA; Phosphatidylglycerophosphate ditetradecanoyl; Phosphatidylglycerol ditetradecanoyl; 5-Amino-6--5-phosphoribosylaminouracil; 2-Octaprenyl-6-methoxy-1,4-benzoquinol; 2-Octaprenyl3-methyl-6-methoxy- 1,4-benzoquinol; Isopentadecanoyllipoteichoic acid (n=24), linked, unsubstituted; Isopentadecanoyllipoteichoic acid (n=24), linked, N-acetyl-D-glucosamine; Propionyladenylate; UppppU; 1-Acyl-sn-glycero-3-phosphoglycerol hexadecanoyl; Butyrate; NO; Nitrate; (S)-Hydroxyoctanoyl-CoA; 1-isohexadecanoyl-sn-glycerol 3-phosphate; 6-phospho-D-glucono-1-5-lactone; Oxidized glutathione; UDP-3-O-(beta-hydroxymyristoyl)-N-acetylglucosamine; Farnesylfarnesylgeraniol; 3-Octaprenyl-4-hydroxybenzoate; Sedoheptulose7-phosphate; 1,2-Dianteisopentadecanoyl-sn-glycerol; PAN; 1,6-anhydrous-N-Acetylmuramyl-tripeptide; L-Methionine (R)-S-oxide; Aminoethanol; CMP-KDO; 3-Oxododecanoyl-CoA; 4-Hydroxy-L-threonine; D-Altronate; Cobinamide; Adenosyl cobinamide; 4-Hydroxy-2-oxoglutarate; UDP-N-acetylglucosamine enolpyruvate; Zn2+; 9-methyl-3-hydroxy-decanoyl-ACP; 9-methyl-trans-dec-2-enoyl-ACP; N-Pantothenoylcysteine; D-mannose-6-phosphate; 2-Acyl-sn-glycero-3-phosphoethanolamine tetradec-7-enoyl; deoxyribose-5-phosphate; Thyminose; 1-Acyl-sn-glycero-3-phosphoethanolamine hexadecanoyl; Lipoylprotein; S-Aminomethyldihydrolipoylprotein; Oxidizedferredoxin; Reducedferredoxin; Diisotetradecanoylphosphatidylethanolamine; Mn2+; (2E)-Tetradecenoyl-CoA; Melibiose; Propionate; fa1; Geranylgeranyl diphosphate; pendp; Melitose; Sucrose; Phosphatidylglycerophosphate didodecanoyl; Phosphatidylglycerol didodecanoyl; 5'-Phosphoribosylformylglycinamidine; AIR; 4-Hydroxy-2-oxovalerate; 1-Acyl-sn-glycero-3-phosphoglycerol dodecanoyl; Hg2+; trans-Octodec-2-enoyl-ACP; 2-tetradecanoyl-sn-glycerol 3-phosphate; Diisotetradecanoylphosphatidylglycerophosphate; Diisotetradecanoylphosphatidylglycerol; CDP-1,2-diisoheptadecanoylglycerol; Diisoheptadecanoylphosphatidylserine; Undecaprenyl diphospho N-acetyl-glucosamine; Hg; phosphatidylserine dioctadec-11-enoyl; Ala-Ala; UDP-N-acetylmuramoyl-L-alanyl-gamma-D-glutamyl-L-lysine; glutaredoxin (reduced); glutaredoxin (oxidized); ADC; Lauroyl-KDO2-lipid IV(A); kdo2-lipid iva; Calomide; (S)-Hydroxyhexanoyl-CoA; 3-Oxohexanoyl-CoA; 2-Phosphoglycolate; Glycolate; Fe2+; fe3; Chitobiose; 4a-Hydroxytetrahydrobiopterin; Glycerophosphoserine; dAMP; D-glucose-6-phosphate; Tetradecenoyl-ACP; 2-Octaprenylphenol; 1-anteisoheptadecanoyl-sn-glycerol 3-phosphate; Peptide-L-methionine; Peptide-L-methionine (R)-S-oxide; D-Mannonate; D-Fructuronate; 4-Aminobutanal; GABA; fa11; Ala-His; 3-Phosphonooxypyruvate; D-Galactose 1-phosphate; Dianteisoheptadecanoylphosphatidylethanolamine; Dihydrolipolprotein; KDO-lipid IV(A); Gly-Met; (2E)-Hexadecenoyl-[acp]; 4-methyl-3-hydroxy-hexanoyl-ACP; 4-methyl-trans-hex-2-enoyl-ACP; 1-Acyl-sn-glycero-3-phosphoethanolamine tetradec-7-enoyl; Pantoate; 2-Dehydropantoate; cis-Aconitate; D-Glucosamine1-phosphate; N-Acetyl-D-glucosamine1-phosphate; Stearoyllipoteichoic acid (n=24), linked, unsubstituted; Stearoyllipoteichoic acid (n=24), linked, N-acetyl-D-glucosamine; fa3; Siroheme; L-2-Amino-acetoacetate; Dethiobiotin; N-Acetyl-D-galactosamine 6-phosphate; D-Galactosamine 6-phosphate; Stachyose; phosphatidylserine ditetradec-7-enoyl; phosphatidylethanolamine ditetradec-7-enoyl; dTDP-rhamnose; D-Glyceraldehyde; 1-hexadec-9-enoyl-sn-glycerol 3-phosphate; TRHL; 1-Acyl-sn-glycero-3-phosphoglycerol tetradecanoyl; Isohexadecanoyllipoteichoic acid (n=24), linked, unsubstituted; Isohexadecanoyllipoteichoic acid (n=24), linked, N-acetyl-D-glucosamine; Citrulline; 2-tetradec-7-enoyl-sn-glycerol 3-phosphate; (R)-3-Hydroxybutanoyl-CoA; three disacharide linked murein units (tetrapeptide crosslinked tetrapeptide (A2pm->D-ala) & tetrapeptide corsslinked tetrapeptide (A2pm->D-ala)) (middle of chain); three disacharide linked murein units (tetrapeptide crosslinked tetrapeptide (A2pm->D-ala), one uncrosslinked tetrapaptide) (middle of chain); two disacharide linked murein units, pentapeptide crosslinked tetrapeptide (A2pm->D-ala) (middle of chain); 1,2-Diacyl-sn-glycerol didodecanoyl.
Boundary reactions, cytosol, leaves the system: Dihydrofolate; Folate; 2-Oxo-3-hydroxyisovalerate; L-Rhamnose; L-Rhamnulose; cis-2-Methylaconitate; (S)-3-Hydroxytetradecanoyl-CoA; met-L-ala-L; 2-Octaprenyl-6-hydroxyphenol; Acetol; XDP; L-Glutamate5-semialdehyde; Acrylate; Acrylamide; Cyanate; Carbamate; GppppG; 5-Hydroxyisourate; 5-Hydroxy-2-oxo-4-ureido-2,5-dihydro-1H-imidazole-5-carboxylate; Tartrate; Palmitoyl-ACP; Geranyldiphosphate; Vitamin B12; Undecaprenyl-diphospho-N-acetylmuramoyl-(N-acetylglucosamine)-L-alanyl-D-glutaminyl-meso-2,6-diaminopimeloyl-D-alanyl-D-alanine; Citrate; phosphatidylethanolamine dioctadec-11-enoyl; UDP-N-acetylmuramoyl-L-alanyl-D-glutamyl-6-carboxy-L-lysyl-D-alanyl- D-alanine; beta-D-Glucose; Peptidoglycan polymer (n-1 subunits); Bactoprenyl diphosphate; Peptidoglycan polymer (n subunits); 2-Acyl-sn-glycero-3-phosphoethanolamine hexadec-9-enoyl; Pantetheine; dITP; dIMP; dIDP; beta-Alanine; 3-Aminopropanal; (2E)-Hexenoyl-CoA; 4-Nitrophenyl phosphate; PNP; Diisoheptadecanoylphosphatidylethanolamine; (R)-3-hydroxy-cis-myristol-7-eoyl-[acyl-carrier protein]; trans-3-cis-7-myristoleoyl-[acyl-carrier protein]; Deoxyinosine; L-Rhamnulose 1-phosphate; Acetamide; Pimeloyl-CoA; Decanoate; tetrahydrodipicolinate; N-Succinyl-L-2-amino-6-oxopimelate; 2-Acetamido-5-oxopentanoate; Indole-3-acetamide; Indoleacetate; Propanal; Optal; Phosphatidylglycerol dioctadec-11-enoyl; Myristoyllipoteichoic acid (n=24), linked, unsubstituted; Myristoyllipoteichoic acid (n=24), linked, N-acetyl-D-glucosamine; Protein dithiol; Protein disulfide; Cystathionine; Allophanate; Diisopentadecanoylphosphatidylglycerol; 2-Aceto-2-hydroxybutanoate; 1-Acyl-sn-glycero-3-phosphoglycerol octadec-11-enoyl; L-Lyxulose; L-Lyxose; Glucuronate; 1,2-Diisotetradecanoyl-sn-glycerol; N-Formylkynurenine; Protoporphyrin; 3-Oxotetradecanoyl-CoA; ALCTT; (R)-S-Lactoylglutathione; 5-Amino-6--5-phosphoribitylaminouracil; 3-oxoadipate-enol-lactone; gly-asn-L; Isotetradecanoyllipoteichoic acid (n=24), linked, unsubstituted; Isotetradecanoyllipoteichoic acid (n=24), linked, N-acetyl-D-glucosamine; Ornithine; 2-Acyl-sn-glycero-3-phosphoglycerol hexadec-9-enoyl; Octadecenoyl-CoA; Pretyrosine; 1,2-Diacyl-sn-glycerol ditetradecanoyl; THF-L-glutamate; Maltoheptaose; N-Succinyl-L-2,6-diaminopimelate; 2-Octaprenyl-6-methoxyphenol; 1,2-Diacyl-sn-glycerol dihexadec-9-enoyl; Manninotriose; 3-Ketoglutaryl-ACP-methyl-ester; 3-Hydroxyglutaryl-ACP-methyl-ester; alpha-L-Rhamnose; beta-L-Rhamnose; (2R,5Z)-4-methyl-5-[2-(phosphonatooxy)ethylidene]-2,5-dihydro-1,3-thiazole-2-carboxylate; O-[S-(6-methoxycarbonylhexanoyl)pantetheine-4'-phosphoryl]-L-serine(1-) residue; Methanol; 7-Hydroxy-7-oxoheptanoyl-[acyl-carrier protein]; 8-amino-2,12,12-trihydroxy-4,4a,5a,6,9,10,11,11a,12,12a-decahydro-[1,3,2]dioxaphosphinino[4',5':5,6]pyrano[3,2-g]pteridine 2-oxide; Thiocarboxylated-MPT-synthases; Molybdopterin; C-terminal Gly-Gly residue; MPT-Synthases [c0]; Carboxyadenylated-MPT-synthases; A(H2); an oxidized electron carrier; (8S)-3',8-cyclo-7,8-dihydroguanosine 5'-triphosphate; Enoylpimeloyl-ACP-methyl-esters; (2S,4S)-4-Hydroxy-2,3,4,5-tetrahydrodipicolinate; 3-hydroxypimeloyl-ACP-methyl-esters; Molybdate; 5'-O-{[({[(5aR,8R,9aR)-2-amino-4-oxo-6-sulfanyl-7-sulfido-3,5,5a,8,9a,10-hexahydro-4H-pyrano[3,2-g]pteridin-8-yl]methoxy}phosphinato)oxy]phosphinato}adenosine; Mo-molybdopterin; Iminoglycine; C-terminal Gly-NH-CH(2)-C(O)SH residue; Enoylglutaryl-ACP-methyl-esters; Glutaryl-ACP-methyl-esters; Reduced-Flavoproteins; Cbi(II); Oxidized-Flavoproteins; bis(molybdenum cofactor); bis(guanylyl molybdopterin) cofactor; 4-O-Phospho-alpha-Kdo-(2->6)-lipid IVA; (2S)-2-amino-5-[(3-aminopropyl)amino]pentanoate; Spermidine; cis-3-Decenoyl-[acyl-carrier protein]; MCD; Malonyl-acp-methyl-ester; 2,5-diamino-6-ribitylamino-4(3H)-pyrimidinone 5'-phosphate; CO; FMNH2; DMAP; 3,3,4,5-tetramethyl-7-[(2S,3S,4R)-2,3,4-trihydroxy-5-(phosphonatooxy)pentyl]-2,3-dihydro-1H,7H-naphtho[1,8-fg]pteridine-9,11(8H,10H)-dione; 3-Ketopimeloyl-ACP-methyl-esters; Allysine; Adenylated-ThiS-Proteins; (S)-(+)-allantoin; MGD; 2-(2-Carboxy-4-methylthiazol-5-yl)ethyl phosphate; Cytochrome-C-red; Cytochrome-C-ox; Hydracrylic acid; Base Q; 7-Cyano-7-deazaguanine; (2Z)-3-(carbamoylamino)prop-2-enoate; (2Z)-3-aminoprop-2-enoate; (2Z)-3-(carbamoylamino)prop-2-eneperoxoic acid; (2Z)-3-aminoprop-2-eneperoxoic acid; (2R)-2-azaniumyl-4-{[(2R)-2-azaniumyl-2-carboxylatoethyl]sulfanyl}butanoate.
Boundary reactions, cytosol, leaves the system: 2-Octaprenyl-6-methoxy-1,4-benzoquinone; 2-Dehydro-3-deoxy-D-galactonate 6-phosphate; galacturonate; Oxidized-flavodoxins; Reduced-flavodoxins; Gcv-H; N(6)-octanoyl-L-lysine residue; (R)-Allantoin; 2-Oxo-6-aminocaproate; delta1-Piperideine-2-carboxylate; L-2-Amino-6-oxopimelate; Mg; 2-Amino-3-carboxymuconate semialdehyde; Formaldehyde; 5-Aminopentanoate; DNA; Protein; mRNA; Cl-; Co2+; Stearoylcardiolipin (B. subtilis); core oligosaccharide lipid A; Dimethylbenzimidazole; H+; ATP; ADP; H2O; Phosphate; 1,3-Propanediol; 3-Hydroxypropanal; Gulonate; 3-Dehydro-L-gulonate; D-arabino-6-Phospho-hex-3-ulose; 5-Aminopentanamide; 3-Sulfinoalanine; 3-Sulfinopyruvate; D-Aspartate; (E)-Cinnamate; D-methylmalonyl-CoA; Allantoate; Ureidoglycine; L-Fuculose; L-Fuculose1-phosphate; Salicylaldehyde; SALC; 6-O-phosphonato-beta-D-fructofuranose; 1,2-Dihydroxycyclohexa-3,5-diene-1-carboxylate; GLCN; D-Xylonolactone; Ribose 1-phosphate; cis-1,2-dihydroxybenzoate; alpha-D-Ribose 5-phosphate; L-Pipecolate; delta1-Piperideine-6-L-carboxylate; Glutaconyl-1-CoA; Thymine; deoxyribose-1-phosphate; L-Iditol; L-Sorbose; Dulcose; Ureidoglycolate; 4-Hydroxybutanoate; 4-Hydroxybutyryl-CoA; N-formyl-L-glutamate; Butanoylphosphate; N-Formyl-L-glutamate; GLUM; 4-Hydroxyphenylacetaldehyde; Benzaldehyde; PLCT; 2-Hydroxyglutarate; 2-Hydroxyglutaryl-CoA; deoxyribose 1-phosphate; (2S)-2-hydroxy-2-methyl-3-oxobutanoate; (1S,2S)-2-hydroxy-1-methylpropane-1,2,3-tricarboxylate; D-Citramalate; Citraconate; 2-Amino-acetoacetate; [Pyruvate kinase] phosphate; [Pyruvate kinase]; (1E)-1-methylprop-1-ene-1,2,3-tricarboxylate; alpha-D-Galactose; 5-Oxopentanoate; Glutarate; L-2-Aminoadipate; 2-Oxoadipate; Muconolactone; 1-O-phosphonato-D-mannitol; D-Mannitol; cis,cis-Muconate; gamma-glutamyl-putrescine; gamma-glutamyl-gamma-butyraldehyde; Dimethylglycine; Sarcosine; alpha,omega-Diamine; omega-Aminoaldehyde; 5-Formiminotetrahydrofolate; (4S,5S)-4,5-Dihydroxy-2,6-dioxohexanoate; Butanal; DKDI; 5-Deoxy glucuronic acid; D-Lysine; gamma-L-Glutamylputrescine; L-Rhamnonate; 2-Dehydro-3-deoxy-L-rhamnonate; 3'-AMP; (+/-)-trans-Acenaphthene-1,2-diol; Acenaphthoquinone; Cadaverine; Hydrouracil; D-Xylono-1,4-lactone; (2R,3S,4R)-2,3,4,5-tetrahydroxypentanoate; L-Rhamnofuranose; L-Rhamno-1,4-lactone; D-Galactono-1,4-lactone; Lactose-6-phosphate; 6-Phospho-D-galactose; 2,5-Dioxopentanoate; cis-1,2-Dihydronaphthalene-1,2-diol; 1,2-Naphthalenediol; 2-Dehydro-3-deoxy-D-galactonate; 3-Ureidopropanoate; Naphthalene; [Isocitrate dehydrogenase (NADP+)]; [Isocitrate dehydrogenase (NADP+)] phosphate.
Boundary reactions, extracellular, leaves the system: H+; Fumarate; Succinate; Pb; PPi; L-Proline; Na+; Cd2+; Cbl; Inosine; L-Glutamate; Cytidine; Ca2+; Cu2+; Thymidine; (R)-3-Hydroxybutanoate; NH3; Ni2+; K+; Glycerol; Phosphate; Deoxyadenosine; Uridine; Palmitate; D-Glucose; Deoxycytidine; Carnitine; Xylose; L-Aspartate; L-Alanine; XAN; Allantoin; Heme; D-Alanine; Galactose; Cytosine; Glycine; Thiamin; Acetoacetate; Butyrate; L-Lactate; Zn2+; Sulfate; BET; Myristic acid; Mn2+; Guanosine; Hg2+; Vitamin B12; Choline; Uracil; ocdca; Adenine; Calomide; H2O; Mg; fe3; O2; Methanol; CO2; Enterobactin; Fe-enterochlin.